Pathway: Carbon metabolism - Hymenobacter psoromatis
KEGG pathway hyp01200
Organism: Hymenobacter psoromatis (Prokaryotes > Bacteria > Bacteroidota > Hymenobacter)
Derived from the reference map by orthology, which does not show that the pathway is active here.
Class: Pathway map

Carbon metabolism is the most basic aspect of life. This map presents an overall view of central carbon metabolism, where the number of carbons is shown for each compound denoted by a circle, excluding a cofactor (CoA, CoM, THF, or THMPT) that is replaced by an asterisk. The map contains carbon utilization pathways of glycolysis (map00010), pentose phosphate pathway (map00030), and citrate cycle (map00020), and six known carbon fixation pathways (map00710 and map00720) as well as some pathways of methane metabolism (map00680). The six carbon fixation pathways are: (1) reductive pentose phosphate cycle (Calvin cycle) in plants and cyanobacteria that perform oxygenic photosynthesis, (2) reductive citrate cycle in photosynthetic green sulfur bacteria and some chemolithoautotrophs, (3) 3-hydroxypropionate bi-cycle in photosynthetic green nonsulfur bacteria, two variants of 4-hydroxybutyrate pathways in Crenarchaeota called (4) hydroxypropionate-hydroxybutyrate cycle and (5) dicarboxylate-hydroxybutyrate cycle, and (6) reductive acetyl-CoA pathway in methanogenic bacteria.

Glycolysis, core module involving three-carbon compounds (module M00002, complete in this genome):
1) Glycerone phosphate <=> D-Glyceraldehyde 3-phosphate. D-Glyceraldehyde 3-phosphate <=> Glycerone phosphate (R01015, EC 5.3.1.1). Catalysed by triosephosphate isomerase (TIM): A0257_08885, A0257_21890, A0257_23280.
2) D-Glyceraldehyde 3-phosphate <=> 3-Phospho-D-glyceroyl phosphate. D-Glyceraldehyde 3-phosphate + Orthophosphate + NAD+ <=> 3-Phospho-D-glyceroyl phosphate + NADH + H+ (R01061, EC 1.2.1.12). Catalysed by glyceraldehyde 3-phosphate dehydrogenase (phosphorylating): A0257_22310.
3) 3-Phospho-D-glyceroyl phosphate <=> 3-Phospho-D-glycerate. ATP + 3-Phospho-D-glycerate <=> ADP + 3-Phospho-D-glyceroyl phosphate (R01512, EC 2.7.2.3). Catalysed by phosphoglycerate kinase: pgk (A0257_21010).
4) 3-Phospho-D-glycerate <=> 2-Phospho-D-glycerate. 2-Phospho-D-glycerate <=> 3-Phospho-D-glycerate (R01518, EC 5.4.2.11, 5.4.2.12). Catalysed by 2,3-bisphosphoglycerate-dependent phosphoglycerate mutase: gpmA (A0257_03305); 2,3-bisphosphoglycerate-independent phosphoglycerate mutase: A0257_10735.
5) 2-Phospho-D-glycerate <=> Phosphoenolpyruvate. 2-Phospho-D-glycerate <=> Phosphoenolpyruvate + H2O (R00658, EC 4.2.1.11). Catalysed by enolase 1/2/3: eno (A0257_17110).
6) Phosphoenolpyruvate => Pyruvate. ATP + Pyruvate <=> ADP + Phosphoenolpyruvate (R00200, EC 2.7.1.40). Catalysed by pyruvate kinase: A0257_08925.

Pentose phosphate pathway, non-oxidative phase, fructose-6P => ribose-5P (module M00007, complete in this genome):
1) D-Fructose 6-phosphate + D-Glyceraldehyde 3-phosphate <=> D-Erythrose 4-phosphate + D-Xylulose 5-phosphate (R01067, EC 2.2.1.1). Catalysed by transketolase: A0257_05025, A0257_12535, A0257_12540.
2) D-Erythrose 4-phosphate + D-Fructose 6-phosphate <=> Sedoheptulose 7-phosphate + D-Glyceraldehyde 3-phosphate. Sedoheptulose 7-phosphate + D-Glyceraldehyde 3-phosphate <=> D-Erythrose 4-phosphate + D-Fructose 6-phosphate (R08575, EC 2.2.1.2). Catalysed by transaldolase: A0257_01110, A0257_02940.
3) Sedoheptulose 7-phosphate + D-Glyceraldehyde 3-phosphate <=> D-Ribose 5-phosphate + D-Xylulose 5-phosphate (R01641, EC 2.2.1.1). Catalysed by transketolase: A0257_05025, A0257_12535, A0257_12540.
4) D-Xylulose 5-phosphate <=> D-Ribulose 5-phosphate. D-Ribulose 5-phosphate <=> D-Xylulose 5-phosphate (R01529, EC 5.1.3.1). Catalysed by ribulose-phosphate 3-epimerase: A0257_04015.
5) D-Ribulose 5-phosphate <=> D-Ribose 5-phosphate. D-Ribose 5-phosphate <=> D-Ribulose 5-phosphate (R01056, EC 5.3.1.6). Catalysed by ribose 5-phosphate isomerase A: A0257_14985.

Citrate cycle, first carbon oxidation, oxaloacetate => 2-oxoglutarate (module M00010, complete in this genome):
1) Oxaloacetate + Acetyl-CoA <=> Citrate. Citrate + CoA <=> Acetyl-CoA + H2O + Oxaloacetate (R00351, EC 2.3.3.1). Catalysed by citrate synthase: gltA (A0257_01235).
2) Citrate => Isocitrate. Citrate <=> cis-Aconitate + H2O (R01325, EC 4.2.1.3). Catalysed by aconitate hydratase: A0257_00675. Then: Isocitrate <=> cis-Aconitate + H2O (R01900, EC 4.2.1.3). Catalysed by aconitate hydratase: A0257_00675. Alternatively: Citrate <=> Isocitrate (R01324, EC 4.2.1.3). Catalysed by aconitate hydratase: A0257_00675.
3) Isocitrate => 2-Oxoglutarate. Isocitrate + NADP+ <=> Oxalosuccinate + NADPH + H+ (R01899, EC 1.1.1.42). Catalysed by isocitrate dehydrogenase: A0257_00245, A0257_02770, A0257_18450. Then: Oxalosuccinate <=> 2-Oxoglutarate + CO2 (R00268, EC 1.1.1.42). Catalysed by isocitrate dehydrogenase: A0257_00245, A0257_02770, A0257_18450. Alternatively: Isocitrate + NADP+ <=> 2-Oxoglutarate + CO2 + NADPH + H+ (R00267, EC 1.1.1.42). Catalysed by isocitrate dehydrogenase: A0257_00245, A0257_02770, A0257_18450. Alternatively: Isocitrate + NAD+ <=> 2-Oxoglutarate + CO2 + NADH + H+ (R00709, EC 1.1.1.41). Catalysed by isocitrate dehydrogenase (NAD+): A0257_11865.

Glycine cleavage system (module M00621, complete in this genome):
1) Glycine + Lipoylprotein <=> [Protein]-S8-aminomethyldihydrolipoyllysine + CO2 (R03425, EC 1.4.4.2). Catalysed by glycine cleavage system P protein (glycine dehydrogenase): A0257_13535.
2) [Protein]-S8-aminomethyldihydrolipoyllysine + Tetrahydrofolate <=> Dihydrolipoylprotein + 5,10-Methylenetetrahydrofolate + Ammonia (R04125, EC 2.1.2.10). Catalysed by glycine cleavage system T protein (aminomethyltransferase): A0257_09650.
3) Dihydrolipoylprotein => Lipoylprotein. Dihydrolipoylprotein + NAD+ <=> Lipoylprotein + NADH + H+ (R03815, EC 1.8.1.4). Catalysed by dihydrolipoyl dehydrogenase: A0257_05805, A0257_14440.
4) From the substrate of step 2: Glycine + Tetrahydrofolate => Ammonia + 5,10-Methylenetetrahydrofolate. Glycine + Tetrahydrofolate + NAD+ <=> 5,10-Methylenetetrahydrofolate + Ammonia + CO2 + NADH + H+ (R01221, EC 1.4.1.27). Catalysed by glycine cleavage system P protein (glycine dehydrogenase): A0257_13535; dihydrolipoyl dehydrogenase: A0257_05805, A0257_14440; glycine cleavage system T protein (aminomethyltransferase): A0257_09650; glycine cleavage system H protein: A0257_18245.

Cysteine biosynthesis, serine => cysteine (module M00021, complete in this genome):
1) L-Serine => O-Acetyl-L-serine. L-Serine + Acetyl-CoA <=> O-Acetyl-L-serine + CoA (R00586, EC 2.3.1.30). Catalysed by serine O-acetyltransferase: A0257_08900.
2) O-Acetyl-L-serine + Hydrogen sulfide => L-Cysteine. O-Acetyl-L-serine + Hydrogen sulfide <=> L-Cysteine + Acetate (R00897, EC 2.5.1.47). Catalysed by cysteine synthase: A0257_08895.

Reductive pentose phosphate cycle (Calvin cycle) (module M00165, partly present):
1) CO2 + D-Ribulose 1,5-bisphosphate => 3-Phospho-D-glycerate. Reaction R00024. No gene is listed for this step.
2) 3-Phospho-D-glycerate <=> 3-Phospho-D-glyceroyl phosphate. Reaction R01512 (pgk), as in step 3 of module M00002.
3) 3-Phospho-D-glyceroyl phosphate <=> D-Glyceraldehyde 3-phosphate. Reaction R01061 (A0257_22310), as in step 2 of module M00002.
4) D-Glyceraldehyde 3-phosphate <=> Glycerone phosphate. Reaction R01015 (A0257_08885, A0257_21890, A0257_23280), as in step 1 of module M00002.
5) D-Glyceraldehyde 3-phosphate + Glycerone phosphate <=> D-Fructose 1,6-bisphosphate. D-Fructose 1,6-bisphosphate <=> Glycerone phosphate + D-Glyceraldehyde 3-phosphate (R01068, EC 4.1.2.13). Catalysed by fructose-bisphosphate aldolase, class I: A0257_21750, A0257_23060; fructose-bisphosphate aldolase, class II: A0257_20865.
6) D-Fructose 1,6-bisphosphate => D-Fructose 6-phosphate. D-Fructose 1,6-bisphosphate + H2O <=> D-Fructose 6-phosphate + Orthophosphate (R00762, EC 3.1.3.11). Catalysed by fructose-1,6-bisphosphatase I: A0257_02580, A0257_06995.
7) D-Fructose 6-phosphate + D-Glyceraldehyde 3-phosphate <=> D-Erythrose 4-phosphate + D-Xylulose 5-phosphate. Reaction R01067 (A0257_05025, A0257_12535, A0257_12540), as in step 1 of module M00007.
8) D-Erythrose 4-phosphate + Glycerone phosphate => Sedoheptulose 1,7-bisphosphate. Sedoheptulose 1,7-bisphosphate <=> Glycerone phosphate + D-Erythrose 4-phosphate (R01829, EC 4.1.2.13). Catalysed by fructose-bisphosphate aldolase, class I: A0257_21750, A0257_23060; fructose-bisphosphate aldolase, class II: A0257_20865.
9) From the product of step 7: D-Erythrose 4-phosphate + D-Fructose 6-phosphate <=> Sedoheptulose 7-phosphate + D-Glyceraldehyde 3-phosphate. Reaction R08575 (A0257_01110, A0257_02940), as in step 2 of module M00007.
10) From the product of step 8: Sedoheptulose 1,7-bisphosphate => Sedoheptulose 7-phosphate. Reaction R01845. No gene is listed for this step.
11) Sedoheptulose 7-phosphate + D-Glyceraldehyde 3-phosphate <=> D-Ribose 5-phosphate + D-Xylulose 5-phosphate. Reaction R01641 (A0257_05025, A0257_12535, A0257_12540), as in step 3 of module M00007.
12) D-Ribose 5-phosphate <=> D-Ribulose 5-phosphate. Reaction R01056 (A0257_14985), as in step 5 of module M00007.
13) From the product of step 11: D-Xylulose 5-phosphate <=> D-Ribulose 5-phosphate. Reaction R01529 (A0257_04015), as in step 4 of module M00007.
14) D-Ribulose 5-phosphate => D-Ribulose 1,5-bisphosphate. Reaction R01523. No gene is listed for this step.

Pentose phosphate pathway (Pentose phosphate cycle) (module M00004, partly present):
1) beta-D-Glucose 6-phosphate => D-Glucono-1,5-lactone 6-phosphate. beta-D-Glucose 6-phosphate + NADP+ <=> D-Glucono-1,5-lactone 6-phosphate + NADPH + H+ (R02736, EC 1.1.1.363, 1.1.1.49). Catalysed by glucose-6-phosphate 1-dehydrogenase: A0257_12230. Alternatively: beta-D-Glucose 6-phosphate + NAD+ <=> D-Glucono-1,5-lactone 6-phosphate + NADH + H+ (R10907, EC 1.1.1.363). Catalysed by glucose-6-phosphate 1-dehydrogenase: A0257_12230.
2) D-Glucono-1,5-lactone 6-phosphate => 6-Phospho-D-gluconate. D-Glucono-1,5-lactone 6-phosphate + H2O <=> 6-Phospho-D-gluconate (R02035, EC 3.1.1.31). Catalysed by 6-phosphogluconolactonase: A0257_12235; 6-phosphogluconolactonase: A0257_05020.
3) 6-Phospho-D-gluconate => D-Ribulose 5-phosphate. Reaction R01528 or R10221. No gene is listed for this step.
4) D-Ribulose 5-phosphate <=> D-Xylulose 5-phosphate. Reaction R01529 (A0257_04015), as in step 4 of module M00007.
5) From the product of step 3: D-Ribulose 5-phosphate <=> D-Ribose 5-phosphate. Reaction R01056 (A0257_14985), as in step 5 of module M00007.
6) D-Ribose 5-phosphate + D-Xylulose 5-phosphate <=> Sedoheptulose 7-phosphate + D-Glyceraldehyde 3-phosphate. Reaction R01641 (A0257_05025, A0257_12535, A0257_12540), as in step 3 of module M00007.
7) Sedoheptulose 7-phosphate + D-Glyceraldehyde 3-phosphate <=> D-Erythrose 4-phosphate + D-Fructose 6-phosphate. Reaction R08575 (A0257_01110, A0257_02940), as in step 2 of module M00007.
8) D-Erythrose 4-phosphate + D-Xylulose 5-phosphate <=> D-Fructose 6-phosphate + D-Glyceraldehyde 3-phosphate. Reaction R01067 (A0257_05025, A0257_12535, A0257_12540), as in step 1 of module M00007.
9) D-Fructose 6-phosphate <=> alpha-D-Glucose 6-phosphate. alpha-D-Glucose 6-phosphate <=> D-Fructose 6-phosphate (R13199, EC 5.3.1.9). Catalysed by glucose-6-phosphate isomerase: A0257_20070.
10) alpha-D-Glucose 6-phosphate <=> beta-D-Glucose 6-phosphate (R02739, EC 5.3.1.9). Catalysed by glucose-6-phosphate isomerase: A0257_20070.

Citrate cycle (TCA cycle, Krebs cycle) (module M00009, partly present):
1) Acetyl-CoA + Oxaloacetate <=> Citrate. Reaction R00351 (gltA), as in step 1 of module M00010.
2) Citrate => Isocitrate. Reaction R01325 (A0257_00675), as in step 2 of module M00010. Then: Reaction R01900 (A0257_00675), as in step 2 of module M00010. Alternatively: Reaction R01324 (A0257_00675), as in step 2 of module M00010.
3) Isocitrate => 2-Oxoglutarate. Reaction R01899 (A0257_00245, A0257_02770, A0257_18450), as in step 3 of module M00010. Then: Reaction R00268 (A0257_00245, A0257_02770, A0257_18450), as in step 3 of module M00010. Alternatively: Reaction R00267 (A0257_00245, A0257_02770, A0257_18450), as in step 3 of module M00010. Alternatively: Reaction R00709 (A0257_11865), as in step 3 of module M00010.
4) 2-Oxoglutarate + Enzyme N6-(lipoyl)lysine => [Dihydrolipoyllysine-residue succinyltransferase] S-succinyldihydrolipoyllysine. 2-Oxoglutarate + Thiamin diphosphate <=> 3-Carboxy-1-hydroxypropyl-ThPP + CO2 (R00621, EC 1.2.4.2). Catalysed by 2-oxoglutarate dehydrogenase E1 component: A0257_14465. Then: 3-Carboxy-1-hydroxypropyl-ThPP + Enzyme N6-(lipoyl)lysine <=> [Dihydrolipoyllysine-residue succinyltransferase] S-succinyldihydrolipoyllysine + Thiamin diphosphate (R03316, EC 1.2.4.2). Catalysed by 2-oxoglutarate dehydrogenase E1 component: A0257_14465. Alternatively: 2-Oxoglutarate + Enzyme N6-(lipoyl)lysine <=> [Dihydrolipoyllysine-residue succinyltransferase] S-succinyldihydrolipoyllysine + CO2 (R01700, EC 1.2.4.2). Catalysed by 2-oxoglutarate dehydrogenase E1 component: A0257_14465.
5) [Dihydrolipoyllysine-residue succinyltransferase] S-succinyldihydrolipoyllysine => Succinyl-CoA + Enzyme N6-(dihydrolipoyl)lysine. Succinyl-CoA + Enzyme N6-(dihydrolipoyl)lysine <=> CoA + [Dihydrolipoyllysine-residue succinyltransferase] S-succinyldihydrolipoyllysine (R02570, EC 2.3.1.61). Catalysed by 2-oxoglutarate dehydrogenase E2 component (dihydrolipoamide succinyltransferase): A0257_01520, A0257_14450.
6) Enzyme N6-(dihydrolipoyl)lysine => Enzyme N6-(lipoyl)lysine. Enzyme N6-(dihydrolipoyl)lysine + NAD+ <=> Enzyme N6-(lipoyl)lysine + NADH + H+ (R07618, EC 1.8.1.4). Catalysed by dihydrolipoyl dehydrogenase: A0257_05805, A0257_14440.
7) Succinyl-CoA <=> Succinate. ATP + Succinate + CoA <=> ADP + Orthophosphate + Succinyl-CoA (R00405, EC 6.2.1.5). Catalysed by succinyl-CoA synthetase alpha subunit: A0257_19360; succinyl-CoA synthetase beta subunit: sucC (A0257_20895).
8) Succinate <=> Fumarate. Quinone + Succinate <=> Hydroquinone + Fumarate (R02164, EC 1.3.5.1). Catalysed by succinate dehydrogenase flavoprotein subunit: sdhA (A0257_18475); succinate dehydrogenase iron-sulfur subunit: A0257_18470.
9) Fumarate <=> (S)-Malate. (S)-Malate <=> Fumarate + H2O (R01082, EC 4.2.1.2). Catalysed by fumarate hydratase, class II: fumC (A0257_12700).
10) (S)-Malate => Oxaloacetate. (S)-Malate + NAD+ <=> Oxaloacetate + NADH + H+ (R00342, EC 1.1.1.37). Catalysed by malate dehydrogenase: A0257_02130. Alternatively: (S)-Malate + Quinone <=> Oxaloacetate + Hydroquinone (R00361, EC 1.1.5.4). Catalysed by malate dehydrogenase (quinone): A0257_20305.

Semi-phosphorylative Entner-Doudoroff pathway, gluconate => glycerate-3P (module M00308, partly present):
1) D-Gluconic acid => 2-Dehydro-3-deoxy-D-gluconate. Reaction R01538. No gene is listed for this step.
2) 2-Dehydro-3-deoxy-D-gluconate => 2-Dehydro-3-deoxy-6-phospho-D-gluconate. ATP + 2-Dehydro-3-deoxy-D-gluconate <=> ADP + 2-Dehydro-3-deoxy-6-phospho-D-gluconate (R01541, EC 2.7.1.45). Catalysed by 2-dehydro-3-deoxygluconokinase: A0257_06975.
3) 2-Dehydro-3-deoxy-6-phospho-D-gluconate <=> D-Glyceraldehyde 3-phosphate + Pyruvate (R05605, EC 4.1.2.14). Catalysed by 2-dehydro-3-deoxyphosphogluconate aldolase / (4S)-4-hydroxy-2-oxoglutarate aldolase: A0257_06980.
4) D-Glyceraldehyde 3-phosphate <=> 3-Phospho-D-glyceroyl phosphate. Reaction R01061 (A0257_22310), as in step 2 of module M00002.
5) 3-Phospho-D-glyceroyl phosphate <=> 3-Phospho-D-glycerate. Reaction R01512 (pgk), as in step 3 of module M00002.

Propanoyl-CoA metabolism, propanoyl-CoA => succinyl-CoA (module M00741, partly present):
1) Propanoyl-CoA => (S)-Methylmalonyl-CoA. ATP + Propanoyl-CoA + HCO3- <=> ADP + Orthophosphate + (S)-Methylmalonyl-CoA (R01859, EC 6.4.1.3). Catalysed by propionyl-CoA carboxylase beta subunit: A0257_02240.
2) (S)-Methylmalonyl-CoA => (R)-Methylmalonyl-CoA. (R)-Methylmalonyl-CoA <=> (S)-Methylmalonyl-CoA (R02765, EC 5.1.99.1). Catalysed by methylmalonyl-CoA/ethylmalonyl-CoA epimerase: A0257_06200.
3) (R)-Methylmalonyl-CoA <=> Succinyl-CoA (R00833, EC 5.4.99.2). Catalysed by methylmalonyl-CoA mutase: A0257_03785, A0257_03790.

Serine biosynthesis, glycerate-3P => serine (module M00020, partly present):
1) 3-Phospho-D-glycerate => 3-Phosphonooxypyruvate. 3-Phospho-D-glycerate + NAD+ <=> 3-Phosphonooxypyruvate + NADH + H+ (R01513, EC 1.1.1.95). Catalysed by D-3-phosphoglycerate dehydrogenase / 2-oxoglutarate reductase: A0257_05460, A0257_10200.
2) 3-Phosphonooxypyruvate => O-Phospho-L-serine. O-Phospho-L-serine + 2-Oxoglutarate <=> 3-Phosphonooxypyruvate + L-Glutamate (R04173, EC 2.6.1.52). Catalysed by phosphoserine aminotransferase: A0257_01370.
3) O-Phospho-L-serine => L-Serine. Reaction R00582. No gene is listed for this step.

Further reactions:
* Acetyl-CoA => Malonyl-CoA. ATP + Acetyl-CoA + HCO3- <=> ADP + Orthophosphate + Malonyl-CoA (R00742, EC 6.4.1.2). Catalysed by acetyl-CoA carboxylase, biotin carboxylase subunit: A0257_04255, A0257_05530; acetyl-CoA carboxylase carboxyl transferase subunit alpha: A0257_04345; acetyl-CoA carboxylase carboxyl transferase subunit beta: A0257_17385; acetyl-CoA carboxylase biotin carboxyl carrier protein: A0257_05525.
* Crotonoyl-CoA <=> (S)-3-Hydroxybutanoyl-CoA. (S)-3-Hydroxybutanoyl-CoA <=> Crotonoyl-CoA + H2O (R03026, EC 4.2.1.150). Catalysed by short-chain-enoyl-CoA hydratase: A0257_18320.
* (S)-3-Hydroxybutanoyl-CoA <=> Acetoacetyl-CoA. (S)-3-Hydroxybutanoyl-CoA + NAD+ <=> Acetoacetyl-CoA + NADH + H+ (R01975, EC 1.1.1.35). Catalysed by 3-hydroxyacyl-CoA dehydrogenase: A0257_19070.
* Acetoacetyl-CoA <=> Acetyl-CoA. 2 Acetyl-CoA <=> CoA + Acetoacetyl-CoA (R00238, EC 2.3.1.9). Catalysed by acetyl-CoA C-acetyltransferase: A0257_06835.
* (2S)-Ethylmalonyl-CoA <=> (2R)-Ethylmalonyl-CoA (R09979, EC 5.1.99.1). Catalysed by methylmalonyl-CoA/ethylmalonyl-CoA epimerase: A0257_06200.
* Pyruvate => Oxaloacetate. ATP + Pyruvate + HCO3- <=> ADP + Orthophosphate + Oxaloacetate (R00344, EC 6.4.1.1). Catalysed by pyruvate carboxylase: A0257_07355.
* D-Fructose 6-phosphate => D-Fructose 1,6-bisphosphate. ATP + D-Fructose 6-phosphate <=> ADP + D-Fructose 1,6-bisphosphate (R00756, EC 2.7.1.11). Catalysed by 6-phosphofructokinase 1: A0257_00150.
* Hydrogen peroxide => Oxygen. 2 Hydrogen peroxide <=> Oxygen + 2 H2O (R00009, EC 1.11.1.6). Catalysed by catalase: katE (A0257_04865).
* Glycine => L-Serine. 5,10-Methylenetetrahydrofolate + Glycine + H2O <=> Tetrahydrofolate + L-Serine (R00945, EC 2.1.2.1). Catalysed by glycine hydroxymethyltransferase: glyA (A0257_15325).
* Coenzyme M 7-mercaptoheptanoylthreonine-phosphate heterodisulfide => Coenzyme B + Coenzyme M. Coenzyme M 7-mercaptoheptanoylthreonine-phosphate heterodisulfide + Dihydromethanophenazine <=> Coenzyme B + Coenzyme M + Methanophenazine (R04540, EC 1.8.98.1). Catalysed by heterodisulfide reductase subunit D: A0257_12155.
* Acetate <=> Acetyl phosphate. ATP + Acetate <=> ADP + Acetyl phosphate (R00315, EC 2.7.2.1). Catalysed by acetate kinase: A0257_21740, A0257_23050.
* Acetate => Acetyl-CoA. ATP + Acetate + CoA <=> AMP + Diphosphate + Acetyl-CoA (R00235, EC 6.2.1.1). Catalysed by acetyl-CoA synthetase: A0257_02425.
* 10-Formyltetrahydrofolate => 5,10-Methenyltetrahydrofolate. 5,10-Methenyltetrahydrofolate + H2O <=> 10-Formyltetrahydrofolate + H+ (R01655, EC 3.5.4.9). Catalysed by methylenetetrahydrofolate dehydrogenase (NADP+) / methenyltetrahydrofolate cyclohydrolase: A0257_01210.
* 5,10-Methenyltetrahydrofolate => 5,10-Methylenetetrahydrofolate. 5,10-Methylenetetrahydrofolate + NADP+ <=> 5,10-Methenyltetrahydrofolate + NADPH (R01220, EC 1.5.1.5). Catalysed by methylenetetrahydrofolate dehydrogenase (NADP+) / methenyltetrahydrofolate cyclohydrolase: A0257_01210.
* 5,10-Methylenetetrahydrofolate => 5-Methyltetrahydrofolate. 5-Methyltetrahydrofolate + NAD+ <=> 5,10-Methylenetetrahydrofolate + NADH + H+ (R07168, EC 1.5.1.54). Catalysed by methylenetetrahydrofolate reductase (NADH): A0257_11385.
* 3-Oxopropanoate => Acetyl-CoA. 3-Oxopropanoate + CoA + NAD+ <=> Acetyl-CoA + CO2 + NADH + H+ (R00705, EC 1.2.1.18, 1.2.1.27). Catalysed by malonate-semialdehyde dehydrogenase (acetylating) / methylmalonate-semialdehyde dehydrogenase: A0257_08840.
* 3-Oxopropanoate => Acetyl-CoA. 3-Oxopropanoate + CoA + NADP+ <=> Acetyl-CoA + CO2 + NADPH + H+ (R00706, EC 1.2.1.18). Catalysed by malonate-semialdehyde dehydrogenase (acetylating) / methylmalonate-semialdehyde dehydrogenase: A0257_08840.
* Oxaloacetate => Phosphoenolpyruvate. ATP + Oxaloacetate <=> ADP + Phosphoenolpyruvate + CO2 (R00341, EC 4.1.1.49). Catalysed by phosphoenolpyruvate carboxykinase (ATP): A0257_02285.
* (S)-Malate <=> Pyruvate + CO2. (S)-Malate + NADP+ <=> Pyruvate + CO2 + NADPH + H+ (R00216, EC 1.1.1.40). Catalysed by malate dehydrogenase (oxaloacetate-decarboxylating)(NADP+): A0257_18290.
* D-Ribose 5-phosphate <=> 5-Phospho-alpha-D-ribose 1-diphosphate. ATP + D-Ribose 5-phosphate <=> AMP + 5-Phospho-alpha-D-ribose 1-diphosphate (R01049, EC 2.7.6.1). Catalysed by ribose-phosphate pyrophosphokinase: A0257_18005.
* 2-Oxoglutarate <=> L-Glutamate. L-Glutamate + NADP+ + H2O <=> 2-Oxoglutarate + Ammonia + NADPH + H+ (R00248, EC 1.4.1.3). Catalysed by glutamate dehydrogenase (NAD(P)+): A0257_12200.
* (Z)-But-2-ene-1,2,3-tricarboxylate <=> (2S,3R)-3-Hydroxybutane-1,2,3-tricarboxylate. (2S,3R)-3-Hydroxybutane-1,2,3-tricarboxylate <=> (Z)-But-2-ene-1,2,3-tricarboxylate + H2O (R04425, EC 4.2.1.99). Catalysed by aconitate hydratase A / 2-methylisocitrate dehydratase: A0257_00675.
* Pyruvate => Acetyl-CoA. Pyruvate + CoA + NAD+ <=> Acetyl-CoA + CO2 + NADH + H+ (R00209, EC 1.2.1.104). Catalysed by pyruvate dehydrogenase E1 component subunit alpha: A0257_14195; pyruvate dehydrogenase E1 component subunit beta: A0257_20020; dihydrolipoyl dehydrogenase: A0257_05805, A0257_14440; pyruvate dehydrogenase E2 component (dihydrolipoyllysine-residue acetyltransferase): A0257_00965.
* (S)-3-Hydroxybutanoyl-CoA <=> Acetoacetyl-CoA. (S)-3-Hydroxybutanoyl-CoA + NADP+ <=> Acetoacetyl-CoA + NADPH + H+ (R01976, EC 1.1.1.157). Catalysed by 3-hydroxybutyryl-CoA dehydrogenase: A0257_01270, A0257_01570.
* 2-Oxoglutarate => Succinyl-CoA. 2-Oxoglutarate + CoA + NAD+ <=> Succinyl-CoA + CO2 + NADH + H+ (R08549, EC 1.2.1.105). Catalysed by 2-oxoglutarate dehydrogenase E1 component: A0257_14465; dihydrolipoyl dehydrogenase: A0257_05805, A0257_14440; 2-oxoglutarate dehydrogenase E2 component (dihydrolipoamide succinyltransferase): A0257_01520, A0257_14450.
* alpha-D-Glucose 6-phosphate <=> beta-D-Fructose 6-phosphate (R02740, EC 5.3.1.9). Catalysed by glucose-6-phosphate isomerase: A0257_20070.
* L-Serine => Ammonia + Pyruvate. L-Serine <=> Pyruvate + Ammonia (R00220, EC 4.3.1.17). Catalysed by L-serine dehydratase: A0257_02695, A0257_13080.
* D-Gluconic acid => 6-Phospho-D-gluconate. ATP + D-Gluconic acid <=> ADP + 6-Phospho-D-gluconate (R01737, EC 2.7.1.12). Catalysed by gluconokinase: A0257_20765.
* Links beta-D-Glucose and D-Glucono-1,5-lactone. beta-D-Glucose + NAD+ <=> D-Glucono-1,5-lactone + NADH + H+ (R01520, EC 1.1.1.47). Catalysed by glucose 1-dehydrogenase: A0257_04570, A0257_20720.
* D-Glucono-1,5-lactone => D-Gluconic acid. D-Glucono-1,5-lactone + H2O <=> D-Gluconic acid (R01519, EC 3.1.1.17). Catalysed by gluconolactonase: A0257_10420.
* Links beta-D-Glucose and D-Glucono-1,5-lactone. beta-D-Glucose + NADP+ <=> D-Glucono-1,5-lactone + NADPH + H+ (R01521, EC 1.1.1.47). Catalysed by glucose 1-dehydrogenase: A0257_04570, A0257_20720.

Modules complete in this genome:
* Cysteine biosynthesis, serine => cysteine (M00021)
* Citrate cycle, first carbon oxidation, oxaloacetate => 2-oxoglutarate (M00010)
* Glycolysis, core module involving three-carbon compounds (M00002)
* PRPP biosynthesis, ribose-5P => PRPP (M00005)
* Pentose phosphate pathway, non-oxidative phase, fructose-6P => ribose-5P (M00007)
* Glycine cleavage system (M00621)
* Pyruvate oxidation, pyruvate => acetyl-CoA (M00307)
